One subsystem of SRR9275409.asm1 (Gibbons-Lab/2021_microbiome_course_data), a genome-scale metabolic model of an organism or community that the file does not name: 4 reactions and 2 genes.
The model file names no subsystems; reactions are grouped by the subsystem or pathway that their identifiers have in BiGG, VMH, KEGG or MetaCyc, so a group may be only a fragment of its pathway.

1. GDP mannose 6 dehydrogenase
   GDP-D-mannose + H2O + 2 NAD+ => GDP D mannuronate + 3 H+ + 2 NADH  (cytosol)
   Genes: k141_106_25

2. Prealginate biosynthesis from KT2440
   5 GDP D mannuronate [cytosol] + H2O [cytosol] => 5 GDP [cytosol] + 5 H+ [periplasm] + Prealginate KT2440 beta 1 4 linked copolymers of beta D mannuronic acid 5 units [periplasm]

3. O Acetylation of Alginate  5 units   acetyl coa dependent
   5 Acetyl-CoA [cytosol] + Prealginate KT2440 beta 1 4 linked copolymers of beta D mannuronic acid 5 units [periplasm] => Alginate 5 units of D mannuronate completelly acetylated [periplasm] + 5 CoA [cytosol]
   Genes: k141_42_4

4. Alginate secretion  AlgE dependent
   Alginate 5 units of D mannuronate completelly acetylated [periplasm] => Alginate 5 units of D mannuronate completelly acetylated [extracellular space]

Subsystem: Alginate biosynthesis